AGORA2 Vagococcus fluvialis bH819: Methionine and cysteine metabolism
Organism: Vagococcus fluvialis bH819
7 reactions and 9 genes.

1. Adenosylhomocysteinase (AHC), EC 3.3.1.1
   S-Adenosyl-L-homocysteine + H2O <-> Adenosine + L-homocysteine  (cytosol)
   Genes: FM121_RS03305

2. S-adenosylhomocysteine nucleosidase reversible (AHCYSNS_r), EC 3.2.2.9
   S-Adenosyl-L-homocysteine + H2O <-> Adenine + S-Ribosyl-L-homocysteine  (cytosol)
   Genes: (FM121_RS12160 or FM121_RS13780) and (FM121_RS13780 or FM121_RS12160)

3. Cysteine Desulfhydrase (CYSDS), EC 4.4.1.1
   L-cysteine + H2O -> Hydrogen sulfide + Ammonium + Pyruvate  (cytosol)
   Genes: FM121_RS01335 or FM121_RS09615

4. cystathionine b-lyase (CYSTL), EC 4.4.1.8
   L-cystathionine + H2O -> L-homocysteine + Ammonium + Pyruvate  (cytosol)
   Genes: FM121_RS09615 or FM121_RS01335

5. L-methionine-S-oxide reductase, reversible (METSOXR1r), EC 1.8.4.13, 1.8.4.14
   L-Methionine Sulfoxide + Reduced thioredoxin <-> H2O + L-methionine + Oxidized thioredoxin  (cytosol)
   Genes: FM121_RS06455

6. Methionine Adenosyltransferase (METAT), EC 2.5.1.6
   ATP + H2O + L-methionine -> S-Adenosyl-L-methionine + phosphate + Diphosphate  (cytosol)
   Genes: FM121_RS09540

7. L-Serine Ammonia-Lyase Ec:4.3.1.17 (r0060)
   L-serine -> Ammonium + Pyruvate  (cytosol)
   Genes: FM121_RS04975 and FM121_RS04970